Pentose phosphate pathway in Roseburia hominis A2 183
Subsystem of EMBL GEMs Roseburia hominis A2 183, a genome-scale metabolic model of Roseburia hominis A2 183. It holds 9 reactions and 9 genes.
The model file names no subsystems; reactions are grouped by the subsystem or pathway that their identifiers have in BiGG, VMH, KEGG or MetaCyc, so a group may be only a fragment of its pathway.

- 2-Dehydro-3-deoxy-D-gluconate 6-phosphate -> Glyceraldehyde 3-phosphate + Pyruvate in the cytosol. 2-dehydro-3-deoxy-phosphogluconate aldolase (EC 4.1.2.55), encoded by WP_014078928.1.
- Glyceraldehyde 3-phosphate + Sedoheptulose 7-phosphate <-> D-Erythrose 4-phosphate + D-Fructose 6-phosphate in the cytosol. Transaldolase (EC 2.2.1.2), encoded by WP_014079371.1.
- Sedoheptulose 1,7-bisphosphate <-> Dihydroxyacetone phosphate + D-Erythrose 4-phosphate in the cytosol. Sedoheptulose 1,7-bisphosphate D-glyceraldehyde-3-phosphate-lyase (EC 4.1.2.13), no gene assigned.
- D-Erythrose 4-phosphate + D-Xylulose 5-phosphate <-> D-Fructose 6-phosphate + Glyceraldehyde 3-phosphate in the cytosol. Transketolase (EC 2.2.1.1), encoded by WP_014079372.1 and WP_014079373.1.
- Alpha-D-Ribose 5-phosphate + D-Xylulose 5-phosphate <-> Glyceraldehyde 3-phosphate + Sedoheptulose 7-phosphate in the cytosol. Transketolase (EC 2.2.1.1), encoded by WP_014079372.1 and WP_014079373.1.
- ATP + Sedoheptulose 7-phosphate -> ADP + H+ + Sedoheptulose 1,7-bisphosphate in the cytosol. Phosphofructokinase (s7p) (EC 2.7.1.11), encoded by WP_014078890.1 or WP_014079114.1.
- D-Glucose 6-phosphate <-> Beta D glucose 6 phosphate in the cytosol. Glucose 6 phosphate isomerase (EC 5.3.1.9), encoded by WP_014081056.1.
- Alpha-D-Ribose 5-phosphate <-> D-Ribulose 5-phosphate in the cytosol. Ribose-5-phosphate isomerase (EC 5.3.1.6), encoded by WP_014079186.1.
- D-Ribulose 5-phosphate <-> D-Xylulose 5-phosphate in the cytosol. Ribulose 5-phosphate 3-epimerase (EC 5.1.3.1), encoded by WP_014080143.1.

Genes: WP_014078928.1, WP_014081056.1, WP_014078890.1, WP_014079114.1, WP_014080143.1, WP_014079186.1, WP_014079371.1, WP_014079372.1, WP_014079373.1